Pentose phosphate pathway in Gardnerella vaginalis
Subsystem of 2702.168 (emmamglass/bacterialvaginosis_interactions), a genome-scale metabolic model of Gardnerella vaginalis. It holds 14 reactions and 19 genes.
The model file names no subsystems; reactions are grouped by the subsystem or pathway that their identifiers have in BiGG, VMH, KEGG or MetaCyc, so a group may be only a fragment of its pathway.
Gene identifiers with a prefix, such as gvh:HMPREF9231_0377, appear to be sequence matches in KEGG and can belong to other species.

1. Ribokinase, EC 2.7.1.15
   D-Ribose + ATP <-> ribose-5-phosphate + ADP + H+  (cytosol)
   Genes: gvh:HMPREF9231_0377 or acac:EYQ97_09265 or hbo:Hbor_09670

2. 5-phosphoribose isomerase, EC 5.3.1.6
   ribose-5-phosphate <-> D-Ribulose5-phosphate  (cytosol)
   Genes: gvh:HMPREF9231_1170

3. Phosphogluconate Dehydrogenase (Decarboxylating), EC 1.1.1.351, 1.1.1.44
   NADP + 6-Phospho-D-gluconate <-> NADPH + CO2 + D-Ribulose5-phosphate  (cytosol)
   Genes: gvg:HMPREF0421_20299 or snu:SPNA45_01674 or gvg:HMPREF0421_21329

4. Erythrose-4-Phosphate Epimerase, EC 5.1.3.1
   D-Ribulose5-phosphate <-> D-Xylulose5-phosphate  (cytosol)
   Genes: gvh:HMPREF9231_0758

5. D-Xylulose 5-Phosphate D-Glyceraldehyde-3-Phosphate-Lyase (Adding Phosphate; Acetyl-Phosphate-Forming), EC 4.1.2.22, 4.1.2.9
   Phosphate + D-Xylulose5-phosphate -> H2O + Glyceraldehyde3-phosphate + Acetylphosphate  (cytosol)
   Genes: gvg:HMPREF0421_20576

6. Transketolase, EC 2.2.1.1
   D-Xylulose5-phosphate + alpha-D-Ribose 5-phosphate <-> Sedoheptulose7-phosphate + Glyceraldehyde3-phosphate  (cytosol)
   Genes: apv:Apar_0129 or gva:HMPREF0424_0902

7. D-Fructose 6-phosphate:D-glyceraldehyde-3-phosphate glycolaldehyde transferase, EC 2.2.1.1
   D-Xylulose5-phosphate + D-Erythrose4-phosphate <-> Glyceraldehyde3-phosphate + 6-O-phosphonato-beta-D-fructofuranose  (cytosol)
   Genes: apv:Apar_0129 or gva:HMPREF0424_0902

8. Transaldolase, EC 2.2.1.2
   Glyceraldehyde3-phosphate + Sedoheptulose7-phosphate <-> D-fructose-6-phosphate + D-Erythrose4-phosphate  (cytosol)
   Genes: gvg:HMPREF0421_20790

9. 5-phosphoribose pyrophosphorylase, EC 2.7.6.1
   ATP + ribose-5-phosphate <-> AMP + H+ + PRPP  (cytosol)
   Genes: gvh:HMPREF9231_0378 or gvh:HMPREF9231_0708

10. Deoxyribokinase, EC 2.7.1.15
   deoxyribose-5-phosphate + ADP + H+ <-> Thyminose + ATP  (cytosol)
   Genes: gvh:HMPREF9231_0377 or acac:EYQ97_09265 or hbo:Hbor_09670

11. Phosphoglucomutase, EC 5.4.2.2, 5.4.2.7
   Ribose 1-phosphate <-> alpha-D-Ribose 5-phosphate  (cytosol)
   Genes: stur:STURON_00823 or gva:HMPREF0424_0298

12. Gluconokinase, EC 2.7.1.12
   GLCN + ATP <-> ADP + H+ + 6-Phospho-D-gluconate  (cytosol)
   Genes: gvg:HMPREF0421_20297

13. 6-Phosphogluconolactonase, EC 3.1.1.31
   6-phospho-D-glucono-1-5-lactone + H2O <-> H+ + 6-Phospho-D-gluconate  (cytosol)
   Genes: gvg:HMPREF0421_21328

14. 6-phosphoglucose dehydrogenase, EC 1.1.1.49
   NADP + beta-D-Glucose 6-phosphate <-> NADPH + H+ + 6-phospho-D-glucono-1-5-lactone  (cytosol)
   Genes: gvg:HMPREF0421_21326